Exchange/demand reaction in Streptococcus anginosus ERR2221320
Subsystem of AGORA2 Streptococcus anginosus ERR2221320, a genome-scale metabolic model of Streptococcus anginosus ERR2221320, version 2.01. It holds 114 reactions and 111 genes.

1. Demand for ATP, Cytosolic
   ATP + Water -> ADP + proton + hydrogenphosphate  (cytosol)
   MetaNetX MNXR892

2. DNA replication
   -> DNA replication  (cytosol)
   Genes: ERR2221320.contigs.RAST.CDS.585 and ERR2221320.contigs.RAST.CDS.1647 and ERR2221320.contigs.RAST.CDS.1318 and unknown gene and ERR2221320.contigs.RAST.CDS.800 and ERR2221320.contigs.RAST.CDS.426 and ERR2221320.contigs.RAST.CDS.1937 and ERR2221320.contigs.RAST.CDS.1039 and (ERR2221320.contigs.RAST.CDS.40 or ERR2221320.contigs.RAST.CDS.521) and unknown gene and ERR2221320.contigs.RAST.CDS.487 and ERR2221320.contigs.RAST.CDS.872 and ERR2221320.contigs.RAST.CDS.575 and ERR2221320.contigs.RAST.CDS.1382 and ERR2221320.contigs.RAST.CDS.1936 and ERR2221320.contigs.RAST.CDS.1326 and ERR2221320.contigs.RAST.CDS.1083 and ERR2221320.contigs.RAST.CDS.603 and ERR2221320.contigs.RAST.CDS.714 and ERR2221320.contigs.RAST.CDS.1013 and ERR2221320.contigs.RAST.CDS.579 and ERR2221320.contigs.RAST.CDS.656 and ERR2221320.contigs.RAST.CDS.1038

3. Protein biosynthesis
   -> Protein biosynthesis  (cytosol)
   Genes: ERR2221320.contigs.RAST.CDS.1728 and ERR2221320.contigs.RAST.CDS.39 and ERR2221320.contigs.RAST.CDS.1786 and ERR2221320.contigs.RAST.CDS.1289 and ERR2221320.contigs.RAST.CDS.689 and ERR2221320.contigs.RAST.CDS.442 and ERR2221320.contigs.RAST.CDS.1777 and ERR2221320.contigs.RAST.CDS.245 and ERR2221320.contigs.RAST.CDS.1648 and ERR2221320.contigs.RAST.CDS.1785 and unknown gene and ERR2221320.contigs.RAST.CDS.865 and ERR2221320.contigs.RAST.CDS.99 and ERR2221320.contigs.RAST.CDS.1779 and ERR2221320.contigs.RAST.CDS.1428 and ERR2221320.contigs.RAST.CDS.1765 and ERR2221320.contigs.RAST.CDS.1146 and ERR2221320.contigs.RAST.CDS.389 and ERR2221320.contigs.RAST.CDS.1905 and ERR2221320.contigs.RAST.CDS.1776 and ERR2221320.contigs.RAST.CDS.1770 and ERR2221320.contigs.RAST.CDS.1791 and (ERR2221320.contigs.RAST.CDS.1872 or ERR2221320.contigs.RAST.CDS.1430) and ERR2221320.contigs.RAST.CDS.1741 and ERR2221320.contigs.RAST.CDS.133 and (ERR2221320.contigs.RAST.CDS.897 or ERR2221320.contigs.RAST.CDS.1876) and ERR2221320.contigs.RAST.CDS.1875 and ERR2221320.contigs.RAST.CDS.18 and ERR2221320.contigs.RAST.CDS.1771 and ERR2221320.contigs.RAST.CDS.82 and ERR2221320.contigs.RAST.CDS.1727 and ERR2221320.contigs.RAST.CDS.1374 and ERR2221320.contigs.RAST.CDS.1782 and ERR2221320.contigs.RAST.CDS.1769 and ERR2221320.contigs.RAST.CDS.1553 and ERR2221320.contigs.RAST.CDS.1151 and ERR2221320.contigs.RAST.CDS.1788 and ERR2221320.contigs.RAST.CDS.1200 and ERR2221320.contigs.RAST.CDS.658 and ERR2221320.contigs.RAST.CDS.840 and ERR2221320.contigs.RAST.CDS.1568 and ERR2221320.contigs.RAST.CDS.1373 and ERR2221320.contigs.RAST.CDS.1781 and ERR2221320.contigs.RAST.CDS.1775 and ERR2221320.contigs.RAST.CDS.1792 and ERR2221320.contigs.RAST.CDS.332 and ERR2221320.contigs.RAST.CDS.1767 and ERR2221320.contigs.RAST.CDS.1552 and ERR2221320.contigs.RAST.CDS.1924 and ERR2221320.contigs.RAST.CDS.519 and ERR2221320.contigs.RAST.CDS.1291 and ERR2221320.contigs.RAST.CDS.1790 and ERR2221320.contigs.RAST.CDS.1783 and ERR2221320.contigs.RAST.CDS.863 and ERR2221320.contigs.RAST.CDS.1646 and ERR2221320.contigs.RAST.CDS.1427 and ERR2221320.contigs.RAST.CDS.1874 and ERR2221320.contigs.RAST.CDS.1793 and ERR2221320.contigs.RAST.CDS.1789 and ERR2221320.contigs.RAST.CDS.1794 and ERR2221320.contigs.RAST.CDS.1784 and ERR2221320.contigs.RAST.CDS.1947 and ERR2221320.contigs.RAST.CDS.541 and ERR2221320.contigs.RAST.CDS.325 and ERR2221320.contigs.RAST.CDS.1778 and ERR2221320.contigs.RAST.CDS.869 and ERR2221320.contigs.RAST.CDS.1859 and ERR2221320.contigs.RAST.CDS.98 and ERR2221320.contigs.RAST.CDS.1787 and ERR2221320.contigs.RAST.CDS.560 and ERR2221320.contigs.RAST.CDS.480 and ERR2221320.contigs.RAST.CDS.1560 and ERR2221320.contigs.RAST.CDS.1901 and ERR2221320.contigs.RAST.CDS.1429 and ERR2221320.contigs.RAST.CDS.1795 and ERR2221320.contigs.RAST.CDS.839 and ERR2221320.contigs.RAST.CDS.1796

4. RNA transcription
   -> RNA transcription  (cytosol)
   Genes: ERR2221320.contigs.RAST.CDS.1768 and ERR2221320.contigs.RAST.CDS.655 and ERR2221320.contigs.RAST.CDS.114 and ERR2221320.contigs.RAST.CDS.793 and ERR2221320.contigs.RAST.CDS.794 and unknown gene and ERR2221320.contigs.RAST.CDS.323 and ERR2221320.contigs.RAST.CDS.1376 and ERR2221320.contigs.RAST.CDS.1287 and unknown gene and ERR2221320.contigs.RAST.CDS.1745 and ERR2221320.contigs.RAST.CDS.322 and ERR2221320.contigs.RAST.CDS.799

Boundary reactions, cytosol, leaves the system: 2-(Hydroxymethyl)phenol; 4-Hydroxy-benzyl alcohol; 5-deoxyribose; Hydroquinone; L-homocysteine; KDO(2)-lipid IV(A) with laurate; teichuronic acid (GlcA + GalNac, 45 repeating unit).

Boundary reactions, cytosol, both ways: 4,5-dihydroxy-2,3-pentanedione; Produced biomass; Peptidoglycan polymer (n-1 subunits).

Boundary reactions, extracellular space, both ways: 1,2-Diacyl-sn-glycerol (dioctadecanoyl, n-C18:0); meso-2,6-Diaminoheptanedioate; Acetate; Acetaldehyde; N-acetyl-D-glucosamine; (R)-Acetoin; L-alanyl-L-aspartate; L-alanyl-L-glutamine; L-alanyl-L-glutamate; L-alanylglycine; L-alanyl-L-histidine; L-alanyl-L-leucine; L-alanyl-L-threonine; L-arabinose; Arbutin; L-arginine; L-asparagine; Biotin; calcium(2+); Cadmium; cellobiose; L-cysteinylglycine; Chloride; Carbon dioxide; Co2+; Cu2+; L-cysteine; Ethanol; Fe2+; Fe3+; Folate; Formate; D-Fructose; galactitol; D-Glucosamine; D-glucose; L-glutamine; Glycyl-L-asparagine; Glycyl-L-aspartate; glycine betaine; Glycerol; Gly-Cys; Glycyl-L-glutamine; Glycyl-L-glutamate; Glycylleucine; Glycyl-L-methionine; Glycylphenylalanine; Glycylproline; Glycyl-L-tyrosine; proton; Water; Hydrogen sulfide; Hg2+; L-histidine; L-isoleucine; potassium; L-lactate; Lactose; L-leucine; Maltose; Maltohexaose; maltotriose; D-Mannose; D-Methionine; L-methionine; L-methionyl-L-alanine; L-methionine-R-sulfoxide; L-Methionine Sulfoxide; magnesium; Mn2+; D-Mannitol; Menaquinone 7; Sodium; Nicotinate; Ammonium; O2; Ornithine; Lead; L-phenylalanine; Protoheme; hydrogenphosphate; (R)-Pantothenate; L-proline; Putrescine; Riboflavin; Salicin; D-glucitol; Siroheme; sulfate; Spermidine; Succinate; Sucrose; Thiamin; Trehalose; L-tryptophan; L-tyrosine; uracil; L-valine; Xanthine; Zinc.